A KEGG organism pathway
Organism: Pseudomonas aeruginosa PAO1 (Prokaryotes > Bacteria > other Gammaproteobacteria > Pseudomonas)
The steps and any description are KEGG's general ones. This genome's genes are matched to them by orthology.

[Interactions and regulation (reference wiring, genes placed by orthology)]
  Orthophosphate is linked to phoR (relation type not given).
  phoR activates phoB by phosphorylation.
  phoB induces expression of phoA.
  Magnesium cation is linked to phoQ (relation type not given).
  phoQ activates phoP by phosphorylation.
  phoP induces expression of PA2101 [pagO] and PA0190 [phoN].
  Polymyxin B is linked to phoQ (relation type not given).
  Potassium cation is linked to amgS (relation type not given).
  amgS activates amgR by phosphorylation.
  PA1158 [rstB] activates PA1157 [rstA] by phosphorylation.
  creC activates creB by phosphorylation.
  PA3204 [cpxR] induces expression of mucD.
  Copper is linked to copS group (copS, PA1438 [cusS], PA4886 [cusS], PA2524 [cusS]) (relation type not given).
  copS group activates irlR group (irlR, copR, PA1437 [cusR], PA2523 [cusR]) by phosphorylation.
  L-Noradrenaline/L-Adrenaline activates pmrB/PA2480 [qseC].
  pmrB/PA2480 [qseC] activates pmrA/PA2479 [qseB] by phosphorylation.
  pmrA/PA2479 [qseB] induces expression of fliC, fliA and motC/motA.
  Potassium cation activates kdpD.
  kdpD activates kdpE by phosphorylation.
  kdpE induces expression of kdpA, kdpB and kdpC.
  L-Noradrenaline/L-Adrenaline is linked to pmrB/PA2480 [qseC] (relation type not given).

[Genes]
  phoR (PA5361): two-component sensor PhoR [K07636; EC 2.7.13.3]
  phoB (PA5360): two-component response regulator PhoB [K07657]
  phoA (PA3296): alkaline phosphatase [K01077; EC 3.1.3.1]
  eddA (PA3910): extracelullar DNA degradation protein EddA [K01113; EC 3.1.3.1]
  [EC:3.1.3.1]
  PA2548: hypothetical protein [K02040]
  pstS (PA5369): phosphate ABC transporter substrate-binding protein [K02040]
  phoQ (PA1180): two-component sensor PhoQ [K07637; EC 2.7.13.3]
  phoP (PA1179): two-component response regulator PhoP [K07660]
  PA2101: hypothetical protein [K07790]
  PA0190: acid phosphatase [K09474; EC 3.1.3.2]
  amgS (PA5199): protein AmgS [K07638; EC 2.7.13.3]
  amgR (PA5200): osmolarity response regulator [K07659]
  PA3204: two-component response regulator [K07662]
  PA1158: two-component sensor [K07639; EC 2.7.13.3]
  PA1157: two-component response regulator [K07661]
  mucD (PA0766): serine protease MucD [K04771; EC 3.4.21.107]
  creC (PA0464): sensory histidine kinase CreC [K07641; EC 2.7.13.3]
  creB (PA0463): DNA-binding response regulator CreB [K07663]
  PA2528: resistance-nodulation-cell division (RND) efflux membrane fusion protein [K07799]
  PA2527: resistance-nodulation-cell division (RND) efflux transporter [K07788]
  PA2526: resistance-nodulation-cell division (RND) efflux transporter [K07789]
  arnB (PA3552): UDP-4-amino-4-deoxy-L-arabinose--oxoglutarate aminotransferase [K07806; EC 2.6.1.87]
  PA1438: two-component sensor [K07644; EC 2.7.13.3]
  copS (PA2810): two-component sensor CopS [K07644; EC 2.7.13.3]
  PA4886: two-component sensor [K07644; EC 2.7.13.3]
  PA2524: two-component sensor [K07644; EC 2.7.13.3]
  PA1437: two-component response regulator [K07665]
  PA2523: two-component response regulator [K07665]
  irlR (PA4885): two-component response regulator [K07665]
  copR (PA2809): two-component response regulator CopR [K07665]
  pmrB (PA4777): two-component regulator system signal sensor kinase PmrB [K07645; EC 2.7.13.3]
  PA2480: two-component sensor [K07645; EC 2.7.13.3]
  pmrA (PA4776): two-component regulator system response regulator PmrA [K07666]
  PA2479: two-component response regulator [K07666]
  fliC (PA1092): B-type flagellin [K02406]
  fliA (PA1455): flagellar biosynthesis sigma factor FliA [K02405]
  motC (PA1460): flagellar motor protein [K02556]
  motA (PA4954): flagellar motor protein MotA [K02556]
  kdpD (PA1636): two-component sensor KdpD [K07646; EC 2.7.13.3]
  kdpE (PA1637): two-component response regulator KdpE [K07667]
  kdpA (PA1633): potassium-transporting ATPase subunit [K01546]
  kdpB (PA1634): potassium-transporting ATPase subunit [K01547; EC 7.2.2.6]
  kdpC (PA1635): potassium-transporting ATPase subunit [K01548]

The pathway described above: Two-component system - Pseudomonas aeruginosa PAO1
KEGG pathway pae02020
Class: Environmental Information Processing > Signal transduction

Two-component signal transduction systems enable bacteria to sense, respond, and adapt to changes in their environment or in their intracellular state. Each two-component system consists of a sensor protein-histidine kinase (HK) and a response regulator (RR). In the prototypical two-component pathway, the sensor HK phosphorylates its own conserved His residue in response to a signal(s) in the environment. Subsequently, the phosphoryl group of HK is transferred onto a specific Asp residue on the RR. The activated RR can then effect changes in cellular physiology, often by regulating gene expression. Two-component pathways thus often enable cells to sense and respond to stimuli by inducing changes in transcription.
